beta-alanine degradation I in Phycisphaera mikurensis
Subsystem of Phycisphaera-mikurensis (paromita98/RECONSTRUCTION-OF-GENOME-SCALE-METABOLIC-MODEL), a genome-scale metabolic model of Phycisphaera mikurensis. It holds 4 reactions and 1 gene.

- 2-Oxoglutarate + beta-Alanine <=> L-Glutamate + 3-Oxopropanoate in the cytosol. beta-alanine:2-oxoglutarate aminotransferase (EC 2.6.1.120), encoded by NC_017080_1_3002684_3003970.
- NAD + CoA + 3-Oxopropanoate => CO2 + NADH + Acetyl-CoA in the cytosol. 3-Oxopropanoate:NAD+ oxidoreductase (decarboxylating, CoA-acetylating) (EC 1.2.1.18), no gene assigned.
- NADP + CoA + 3-Oxopropanoate => CO2 + NADPH + Acetyl-CoA in the cytosol. 3-Oxopropanoate:NADP+ oxidoreductase (decarboxylating, CoA-acetylating) (EC 1.2.1.18), no gene assigned.
- NADP + CoA + 3-Oxopropanoate <=> H+ + NADPH + Malonyl-CoA in the cytosol. 3-oxopropanoate:NADP+ oxidoreductase (CoA-malonylating) (EC 1.2.1.18), no gene assigned.